A KEGG organism pathway
Organism: Burkholderia pseudomallei NAU35A-3 (Prokaryotes > Bacteria > Betaproteobacteria > Burkholderia)
Genes are placed on KEGG's reference pathway by orthology. The organism may not use every step.

Reaction sequence 1:
1) Acetyl-[acyl-carrier protein] + Malonyl-[acyl-carrier protein] => Acetoacetyl-[acp]. Acetyl-[acyl-carrier protein] + Malonyl-[acyl-carrier protein] <=> Acetoacetyl-[acp] + CO2 + Acyl-carrier protein (R04355, EC 2.3.1.179). Catalysed by 3-oxoacyl-[acyl-carrier-protein] synthase II: fabF (BBU_3120).
2) Acetoacetyl-[acp] <=> (3R)-3-Hydroxybutanoyl-[acyl-carrier protein]. (3R)-3-Hydroxybutanoyl-[acyl-carrier protein] + NADP+ <=> Acetoacetyl-[acp] + NADPH + H+ (R04533, EC 1.1.1.100). Catalysed by 3-oxoacyl-[acyl-carrier protein] reductase: BBU_1039, BBU_1161, fabG (BBU_3118), BBU_4800, BBU_5165.
3) (3R)-3-Hydroxybutanoyl-[acyl-carrier protein] <=> But-2-enoyl-[acyl-carrier protein]. (3R)-3-Hydroxybutanoyl-[acyl-carrier protein] <=> But-2-enoyl-[acyl-carrier protein] + H2O (R04428, EC 4.2.1.59). Catalysed by 3-hydroxyacyl-[acyl-carrier-protein] dehydratase: fabZ (BBU_13).
4) But-2-enoyl-[acyl-carrier protein] <=> Butyryl-[acp]. Butyryl-[acp] + NAD+ <=> But-2-enoyl-[acyl-carrier protein] + NADH + H+ (R04429, EC 1.3.1.9). Catalysed by enoyl-[acyl-carrier protein] reductase I: fabI (BBU_3362), fabI (BBU_5319); enoyl-[acyl-carrier protein] reductase / trans-2-enoyl-CoA reductase (NAD+): BBU_725. Alternatively: Butyryl-[acp] + NADP+ <=> But-2-enoyl-[acyl-carrier protein] + NADPH + H+ (R04430, EC 1.3.1.10). Catalysed by enoyl-[acyl-carrier protein] reductase I: fabI.
5) Butyryl-[acp] + Malonyl-[acyl-carrier protein] => 3-Oxohexanoyl-[acp]. Butyryl-[acp] + Malonyl-[acyl-carrier protein] <=> 3-Oxohexanoyl-[acp] + CO2 + Acyl-carrier protein (R04952, EC 2.3.1.179). Catalysed by 3-oxoacyl-[acyl-carrier-protein] synthase II: fabF.
6) 3-Oxohexanoyl-[acp] <=> (3R)-3-Hydroxyhexanoyl-[acyl-carrier protein]. (3R)-3-Hydroxyhexanoyl-[acyl-carrier protein] + NADP+ <=> 3-Oxohexanoyl-[acp] + NADPH + H+ (R04953, EC 1.1.1.100). Catalysed by 3-oxoacyl-[acyl-carrier protein] reductase: BBU_1039, BBU_1161, fabG, BBU_4800, BBU_5165.
7) (3R)-3-Hydroxyhexanoyl-[acyl-carrier protein] <=> trans-Hex-2-enoyl-[acp]. (3R)-3-Hydroxyhexanoyl-[acyl-carrier protein] <=> trans-Hex-2-enoyl-[acp] + H2O (R04954, EC 4.2.1.59). Catalysed by 3-hydroxyacyl-[acyl-carrier-protein] dehydratase: fabZ.
8) trans-Hex-2-enoyl-[acp] <=> Hexanoyl-[acp]. Hexanoyl-[acp] + NAD+ <=> trans-Hex-2-enoyl-[acp] + NADH + H+ (R04955, EC 1.3.1.9). Catalysed by enoyl-[acyl-carrier protein] reductase I: fabI; enoyl-[acyl-carrier protein] reductase / trans-2-enoyl-CoA reductase (NAD+): BBU_725. Alternatively: Hexanoyl-[acp] + NADP+ <=> trans-Hex-2-enoyl-[acp] + NADPH + H+ (R04956, EC 1.3.1.10). Catalysed by enoyl-[acyl-carrier protein] reductase I: fabI.
9) Hexanoyl-[acp] + Malonyl-[acyl-carrier protein] => 3-Oxooctanoyl-[acp]. Hexanoyl-[acp] + Malonyl-[acyl-carrier protein] <=> 3-Oxooctanoyl-[acp] + CO2 + Acyl-carrier protein (R04957, EC 2.3.1.179). Catalysed by 3-oxoacyl-[acyl-carrier-protein] synthase II: fabF.
10) 3-Oxooctanoyl-[acp] <=> (3R)-3-Hydroxyoctanoyl-[acyl-carrier protein]. (3R)-3-Hydroxyoctanoyl-[acyl-carrier protein] + NADP+ <=> 3-Oxooctanoyl-[acp] + NADPH + H+ (R04536, EC 1.1.1.100). Catalysed by 3-oxoacyl-[acyl-carrier protein] reductase: BBU_1039, BBU_1161, fabG, BBU_4800, BBU_5165.
11) (3R)-3-Hydroxyoctanoyl-[acyl-carrier protein] <=> trans-Oct-2-enoyl-[acp]. (3R)-3-Hydroxyoctanoyl-[acyl-carrier protein] <=> trans-Oct-2-enoyl-[acp] + H2O (R04537, EC 4.2.1.59). Catalysed by 3-hydroxyacyl-[acyl-carrier-protein] dehydratase: fabZ.
12) trans-Oct-2-enoyl-[acp] <=> Octanoyl-[acp]. Octanoyl-[acp] + NAD+ <=> trans-Oct-2-enoyl-[acp] + NADH + H+ (R04958, EC 1.3.1.9). Catalysed by enoyl-[acyl-carrier protein] reductase I: fabI; enoyl-[acyl-carrier protein] reductase / trans-2-enoyl-CoA reductase (NAD+): BBU_725. Alternatively: Octanoyl-[acp] + NADP+ <=> trans-Oct-2-enoyl-[acp] + NADPH + H+ (R04959, EC 1.3.1.10). Catalysed by enoyl-[acyl-carrier protein] reductase I: fabI.
13) Octanoyl-[acp] + Malonyl-[acyl-carrier protein] => 3-Oxodecanoyl-[acp]. Octanoyl-[acp] + Malonyl-[acyl-carrier protein] <=> 3-Oxodecanoyl-[acp] + CO2 + Acyl-carrier protein (R04960, EC 2.3.1.179). Catalysed by 3-oxoacyl-[acyl-carrier-protein] synthase II: fabF.
14) 3-Oxodecanoyl-[acp] <=> (3R)-3-Hydroxydecanoyl-[acyl-carrier protein]. (3R)-3-Hydroxydecanoyl-[acyl-carrier protein] + NADP+ <=> 3-Oxodecanoyl-[acp] + NADPH (R04534, EC 1.1.1.100). Catalysed by 3-oxoacyl-[acyl-carrier protein] reductase: BBU_1039, BBU_1161, fabG, BBU_4800, BBU_5165.
15) (3R)-3-Hydroxydecanoyl-[acyl-carrier protein] <=> trans-Dec-2-enoyl-[acp]. (3R)-3-Hydroxydecanoyl-[acyl-carrier protein] <=> trans-Dec-2-enoyl-[acp] + H2O (R04535, EC 4.2.1.59). Catalysed by 3-hydroxyacyl-[acyl-carrier-protein] dehydratase: fabZ.
16) trans-Dec-2-enoyl-[acp] <=> Decanoyl-[acp]. Decanoyl-[acp] + NAD+ <=> trans-Dec-2-enoyl-[acp] + NADH + H+ (R04961, EC 1.3.1.9). Catalysed by enoyl-[acyl-carrier protein] reductase I: fabI; enoyl-[acyl-carrier protein] reductase / trans-2-enoyl-CoA reductase (NAD+): BBU_725. Alternatively: Decanoyl-[acp] + NADP+ <=> trans-Dec-2-enoyl-[acp] + NADPH + H+ (R04962, EC 1.3.1.10). Catalysed by enoyl-[acyl-carrier protein] reductase I: fabI.
17) Decanoyl-[acp] + Malonyl-[acyl-carrier protein] => 3-Oxododecanoyl-[acp]. Decanoyl-[acp] + Malonyl-[acyl-carrier protein] <=> 3-Oxododecanoyl-[acp] + CO2 + Acyl-carrier protein (R04963, EC 2.3.1.179). Catalysed by 3-oxoacyl-[acyl-carrier-protein] synthase II: fabF.
18) 3-Oxododecanoyl-[acp] <=> (3R)-3-Hydroxydodecanoyl-[acyl-carrier protein]. (3R)-3-Hydroxydodecanoyl-[acyl-carrier protein] + NADP+ <=> 3-Oxododecanoyl-[acp] + NADPH + H+ (R04964, EC 1.1.1.100). Catalysed by 3-oxoacyl-[acyl-carrier protein] reductase: BBU_1039, BBU_1161, fabG, BBU_4800, BBU_5165.
19) (3R)-3-Hydroxydodecanoyl-[acyl-carrier protein] <=> trans-Dodec-2-enoyl-[acp]. (3R)-3-Hydroxydodecanoyl-[acyl-carrier protein] <=> trans-Dodec-2-enoyl-[acp] + H2O (R04965, EC 4.2.1.59). Catalysed by 3-hydroxyacyl-[acyl-carrier-protein] dehydratase: fabZ.
20) trans-Dodec-2-enoyl-[acp] <=> Dodecanoyl-[acyl-carrier protein]. Dodecanoyl-[acyl-carrier protein] + NAD+ <=> trans-Dodec-2-enoyl-[acp] + NADH + H+ (R04724, EC 1.3.1.9). Catalysed by enoyl-[acyl-carrier protein] reductase I: fabI; enoyl-[acyl-carrier protein] reductase / trans-2-enoyl-CoA reductase (NAD+): BBU_725. Alternatively: Dodecanoyl-[acyl-carrier protein] + NADP+ <=> trans-Dodec-2-enoyl-[acp] + NADPH + H+ (R04725, EC 1.3.1.10). Catalysed by enoyl-[acyl-carrier protein] reductase I: fabI.
21) Dodecanoyl-[acyl-carrier protein] + Malonyl-[acyl-carrier protein] => 3-Oxotetradecanoyl-[acp]. Dodecanoyl-[acyl-carrier protein] + Malonyl-[acyl-carrier protein] <=> 3-Oxotetradecanoyl-[acp] + CO2 + Acyl-carrier protein (R04726, EC 2.3.1.179). Catalysed by 3-oxoacyl-[acyl-carrier-protein] synthase II: fabF.
22) 3-Oxotetradecanoyl-[acp] <=> (3R)-3-Hydroxytetradecanoyl-[acyl-carrier protein]. (3R)-3-Hydroxytetradecanoyl-[acyl-carrier protein] + NADP+ <=> 3-Oxotetradecanoyl-[acp] + NADPH + H+ (R04566, EC 1.1.1.100). Catalysed by 3-oxoacyl-[acyl-carrier protein] reductase: BBU_1039, BBU_1161, fabG, BBU_4800, BBU_5165.
23) (3R)-3-Hydroxytetradecanoyl-[acyl-carrier protein] <=> trans-Tetradec-2-enoyl-[acp]. (3R)-3-Hydroxytetradecanoyl-[acyl-carrier protein] <=> trans-Tetradec-2-enoyl-[acp] + H2O (R04568, EC 4.2.1.59). Catalysed by 3-hydroxyacyl-[acyl-carrier-protein] dehydratase: fabZ.
24) trans-Tetradec-2-enoyl-[acp] <=> Tetradecanoyl-[acp]. Tetradecanoyl-[acp] + NAD+ <=> trans-Tetradec-2-enoyl-[acp] + NADH + H+ (R04966, EC 1.3.1.9). Catalysed by enoyl-[acyl-carrier protein] reductase I: fabI; enoyl-[acyl-carrier protein] reductase / trans-2-enoyl-CoA reductase (NAD+): BBU_725. Alternatively: Tetradecanoyl-[acp] + NADP+ <=> trans-Tetradec-2-enoyl-[acp] + NADPH + H+ (R04967, EC 1.3.1.10). Catalysed by enoyl-[acyl-carrier protein] reductase I: fabI.
25) Tetradecanoyl-[acp] + Malonyl-[acyl-carrier protein] => 3-Oxohexadecanoyl-[acp]. Tetradecanoyl-[acp] + Malonyl-[acyl-carrier protein] <=> 3-Oxohexadecanoyl-[acp] + CO2 + Acyl-carrier protein (R04968, EC 2.3.1.179). Catalysed by 3-oxoacyl-[acyl-carrier-protein] synthase II: fabF.
26) 3-Oxohexadecanoyl-[acp] <=> (3R)-3-Hydroxypalmitoyl-[acyl-carrier protein]. (3R)-3-Hydroxypalmitoyl-[acyl-carrier protein] + NADP+ <=> 3-Oxohexadecanoyl-[acp] + NADPH + H+ (R04543, EC 1.1.1.100). Catalysed by 3-oxoacyl-[acyl-carrier protein] reductase: BBU_1039, BBU_1161, fabG, BBU_4800, BBU_5165.
27) (3R)-3-Hydroxypalmitoyl-[acyl-carrier protein] <=> trans-Hexadec-2-enoyl-[acp]. (3R)-3-Hydroxypalmitoyl-[acyl-carrier protein] <=> trans-Hexadec-2-enoyl-[acp] + H2O (R04544, EC 4.2.1.59). Catalysed by 3-hydroxyacyl-[acyl-carrier-protein] dehydratase: fabZ.
28) trans-Hexadec-2-enoyl-[acp] <=> Hexadecanoyl-[acp]. Hexadecanoyl-[acp] + NAD+ <=> trans-Hexadec-2-enoyl-[acp] + NADH + H+ (R04969, EC 1.3.1.9). Catalysed by enoyl-[acyl-carrier protein] reductase I: fabI; enoyl-[acyl-carrier protein] reductase / trans-2-enoyl-CoA reductase (NAD+): BBU_725. Alternatively: Hexadecanoyl-[acp] + NADP+ <=> trans-Hexadec-2-enoyl-[acp] + NADPH + H+ (R04970, EC 1.3.1.10). Catalysed by enoyl-[acyl-carrier protein] reductase I: fabI.

Reaction sequence 2 (genes listed for only part of it):
1) Acetyl-CoA <=> Malonyl-CoA. ATP + Acetyl-CoA + HCO3- <=> ADP + Orthophosphate + Malonyl-CoA (R00742, EC 6.4.1.2). Catalysed by acetyl-CoA carboxylase, biotin carboxylase subunit: accC (BBU_2574), accC (BBU_5936); acetyl-CoA carboxylase carboxyl transferase subunit alpha: accA (BBU_3322); acetyl-CoA carboxylase carboxyl transferase subunit beta: accD (BBU_4332); acetyl-CoA carboxylase biotin carboxyl carrier protein: accB (BBU_2575), BBU_5935.
2) Malonyl-CoA => Malonyl-[acyl-carrier protein]. Malonyl-CoA + Acyl-carrier protein <=> CoA + Malonyl-[acyl-carrier protein] (R01626, EC 2.3.1.39). Catalysed by [acyl-carrier-protein] S-malonyltransferase: fabD (BBU_3117), mdcH (BBU_859).
3) From the substrate of step 1: Acetyl-CoA => Acetyl-[acyl-carrier protein]. Reaction R01624. No gene is listed for this step.
4) Acetyl-[acyl-carrier protein] + Malonyl-[acyl-carrier protein] => Acetoacetyl-[acp]. Reaction R04355 (fabF), as in step 1 of reaction sequence 1.
  Alternative to steps 3-4: Acetyl-CoA + Malonyl-[acyl-carrier protein] => Acetoacetyl-[acp]. Acetyl-CoA + Malonyl-[acyl-carrier protein] <=> Acetoacetyl-[acp] + CoA + CO2 (R10707, EC 2.3.1.180). Catalysed by 3-oxoacyl-[acyl-carrier-protein] synthase III: fabH (BBU_3116), pqsD (BBU_5563).

Further reactions:
  Hexadecanoic acid => Palmitoyl-CoA. ATP + Hexadecanoic acid + CoA <=> AMP + Palmitoyl-CoA + Diphosphate (R01280, EC 6.2.1.3). Catalysed by long-chain-fatty-acid---CoA ligase: BBU_1316, BBU_2518, BBU_3962, fadD (BBU_588).
  Acyl-[acyl-carrier protein] + Malonyl-[acyl-carrier protein] => 3-Oxoacyl-[acyl-carrier protein]. Acyl-[acyl-carrier protein] + Malonyl-[acyl-carrier protein] <=> 3-Oxoacyl-[acyl-carrier protein] + CO2 + Acyl-carrier protein (R02768, EC 2.3.1.179). Catalysed by 3-oxoacyl-[acyl-carrier-protein] synthase II: fabF.
  3-Oxoacyl-[acyl-carrier protein] <=> (3R)-3-Hydroxyacyl-[acyl-carrier protein]. (3R)-3-Hydroxyacyl-[acyl-carrier protein] + NADP+ <=> 3-Oxoacyl-[acyl-carrier protein] + NADPH + H+ (R02767, EC 1.1.1.100). Catalysed by 3-oxoacyl-[acyl-carrier protein] reductase: BBU_1039, BBU_1161, fabG, BBU_4800, BBU_5165.
  (3R)-3-Hydroxyacyl-[acyl-carrier protein] <=> trans-2,3-Dehydroacyl-[acyl-carrier protein]. (3R)-3-Hydroxyacyl-[acyl-carrier protein] <=> trans-2,3-Dehydroacyl-[acyl-carrier protein] + H2O (R10208, EC 4.2.1.59). Catalysed by 3-hydroxyacyl-[acyl-carrier-protein] dehydratase: fabZ.
  trans-2,3-Dehydroacyl-[acyl-carrier protein] <=> Acyl-[acyl-carrier protein]. Acyl-[acyl-carrier protein] + NAD+ <=> trans-2,3-Dehydroacyl-[acyl-carrier protein] + NADH + H+ (R01403, EC 1.3.1.9). Catalysed by enoyl-[acyl-carrier protein] reductase I: fabI; enoyl-[acyl-carrier protein] reductase / trans-2-enoyl-CoA reductase (NAD+): BBU_725.
  trans-2,3-Dehydroacyl-[acyl-carrier protein] <=> Acyl-[acyl-carrier protein]. Acyl-[acyl-carrier protein] + NADP+ <=> trans-2,3-Dehydroacyl-[acyl-carrier protein] + NADPH + H+ (R01404, EC 1.3.1.10). Catalysed by enoyl-[acyl-carrier protein] reductase I: fabI.
  Hexadecanoyl-[acp] + Malonyl-[acyl-carrier protein] => 3-Oxostearoyl-[acp]. Hexadecanoyl-[acp] + Malonyl-[acyl-carrier protein] <=> 3-Oxostearoyl-[acp] + Acyl-carrier protein + CO2 (R07762, EC 2.3.1.179). Catalysed by 3-oxoacyl-[acyl-carrier-protein] synthase II: fabF.
  3-Oxostearoyl-[acp] <=> (3R)-3-Hydroxyoctadecanoyl-[acyl-carrier protein]. 3-Oxostearoyl-[acp] + NADPH + H+ <=> (3R)-3-Hydroxyoctadecanoyl-[acyl-carrier protein] + NADP+ (R07763, EC 1.1.1.100). Catalysed by 3-oxoacyl-[acyl-carrier protein] reductase: BBU_1039, BBU_1161, fabG, BBU_4800, BBU_5165.
  (3R)-3-Hydroxyoctadecanoyl-[acyl-carrier protein] <=> (2E)-Octadecenoyl-[acp]. (3R)-3-Hydroxyoctadecanoyl-[acyl-carrier protein] <=> (2E)-Octadecenoyl-[acp] + H2O (R07764, EC 2.3.1.-, 4.2.1.-). Catalysed by 3-hydroxyacyl-[acyl-carrier-protein] dehydratase: fabZ.
  (2E)-Octadecenoyl-[acp] <=> Octadecanoyl-[acyl-carrier protein]. (2E)-Octadecenoyl-[acp] + NADH + H+ <=> Octadecanoyl-[acyl-carrier protein] + NAD+ (R07765, EC 1.3.1.9). Catalysed by enoyl-[acyl-carrier protein] reductase I: fabI.
  Long-chain fatty acid => Long-chain acyl-CoA. ATP + Long-chain fatty acid + CoA <=> AMP + Diphosphate + Long-chain acyl-CoA (R00390, EC 6.2.1.3). Catalysed by long-chain-fatty-acid---CoA ligase: BBU_1316, BBU_2518, BBU_3962, fadD.

Other genes on the map:
  acpP (BBU_3119): acyl carrier protein [K02078]

This pathway is Fatty acid biosynthesis - Burkholderia pseudomallei NAU35A-3.
KEGG pathway bpsa00061
Class: Metabolism > Lipid metabolism

Modules complete in this genome:
  beta-Oxidation, acyl-CoA synthesis (M00086)
  Fatty acid biosynthesis, initiation (M00082)
  Fatty acid biosynthesis, elongation (M00083)
